Amino sugar and nucleotide sugar metabolism in Thiobacillus denitrificans (strain ATCC 25259)
Subsystem of Path2Models BMID000000140275, a genome-scale metabolic model of Thiobacillus denitrificans (strain ATCC 25259). It holds 38 reactions and 52 genes.
The model assigns no subsystems; reactions are grouped by the KEGG pathway of their KEGG reaction, so a group may be only a fragment of its pathway. Arrows are two-way because the pipeline did not curate directions.

1. GDP-L-fucose:NADP+ 4-oxidoreductase (3,5-epimerizing) (MNXR2597_i), EC 1.1.1.271
   H(+) + GDP-4-dehydro-6-deoxy-alpha-D-mannose(2-) + NADPH <=> GDP-beta-L-fucose(2-) + NADP(+)  (intracellular)
   Genes: Tbd_1775 or MetaCyc_GHWG_1817_MONOMER

2. UDP-N-acetylmuramate:NADP+ oxidoreductase (MNXR55988_i), EC 1.1.1.158
   H(+) + UDP-N-acetyl-3-O-(1-carboxylatovinyl)-alpha-D-glucosamine + NADPH <=> NADP(+) + UDP-N-acetyl-alpha-D-muramate  (intracellular)
   Genes: Tbd_0121 or MetaCyc_GHWG_123_MONOMER

3. CDP-4-dehydro-3,6-dideoxy-D-glucose:NADP+ 3-oxydoreductase (MNXR15327_i), EC 1.17.1.1
   H(+) + CDP-4-dehydro-6-deoxy-D-glucose(2-) + NADPH <=> CDP-4-dehydro-3,6-dideoxy-D-glucose(2-) + H2O + NADP(+)  (intracellular)
   Genes: Tbd_1879 or Tbd_2563

4. CDP-4-dehydro-3,6-dideoxy-D-glucose:NAD+ 3-oxydoreductase (MNXR15326_i), EC 1.17.1.1
   H(+) + NADH(2-) + CDP-4-dehydro-6-deoxy-D-glucose(2-) <=> CDP-4-dehydro-3,6-dideoxy-D-glucose(2-) + H2O + NAD(+)  (intracellular)
   Genes: Tbd_1879 or Tbd_2563

5. UDP-glucose:NAD+ 6-oxidoreductase (MNXR24865_i), EC 1.1.1.22
   H2O + UDP-D-glucose(2-) + 2 NAD(+) <=> 3 H(+) + 2 NADH(2-) + UDP-alpha-D-glucuronate(3-)  (intracellular)
   Genes: Tbd_0961 or MetaCyc_GHWG_99_MONOMER or MetaCyc_GHWG_984_MONOMER

6. UDP-N-acetylmuramate:NADP+ oxidoreductase (MNXR56251_i), EC 1.1.1.158
   H(+) + NADH(2-) + UDP-N-acetyl-3-O-(1-carboxylatovinyl)-alpha-D-glucosamine <=> UDP-N-acetyl-alpha-D-muramate + NAD(+)  (intracellular)
   Genes: Tbd_0121

7. R06894 (MNXR60312_i), EC 1.1.1.-
   H2O + 2 NAD(+) + UDP-N-acetyl-alpha-D-galactosamine <=> 2 H(+) + H(+) + 2 NADH(2-) + UDP-N-2-acetamido-2-deoxy-alpha-D-glucuronate  (intracellular)
   Genes: Tbd_0098

8. GDP-D-mannose:NAD+ 6-oxidoreductase (MNXR6837_i), EC 1.1.1.132
   H2O + 2 NAD(+) + GDP-alpha-D-mannose <=> 3 H(+) + 2 NADH(2-) + GDP-D-mannuronate  (intracellular)
   Genes: MetaCyc_GHWG_99_MONOMER

9. UDP-glucuronate 4-epimerase (MNXR5459_i), EC 5.1.3.6
   UDP-alpha-D-galacturonate <=> UDP-alpha-D-glucuronate(3-)  (intracellular)
   Genes: Tbd_2699

10. GDP-mannose 4,6-hydro-lyase (GDP-4-dehydro-6-deoxy-D-mannose-forming) (MNXR2783_i), EC 4.2.1.47
   H2O + GDP-4-dehydro-6-deoxy-alpha-D-mannose(2-) <=> GDP-alpha-D-mannose  (intracellular)
   Genes: Tbd_1776 or MetaCyc_GHWG_1818_MONOMER

11. GTP:alpha-D-mannose-1-phosphate guanylyltransferase (MNXR3412_i), EC 2.7.7.13
   H(+) + GTP + alpha-D-mannose 1-phosphate(2-) <=> diphosphate(3-) + GDP-alpha-D-mannose  (intracellular)
   Genes: Tbd_1239 or MetaCyc_GHWG_1268_MONOMER

12. GDP:D-mannose-1-phosphate guanylyltransferase (MNXR55693_i), EC 2.7.7.22
   H(+) + GDP-alpha-D-mannose + phosphate <=> H(+) + GDP(2-) + alpha-D-mannose 1-phosphate(2-)  (intracellular)
   Genes: Tbd_1239 or MetaCyc_GHWG_1268_MONOMER

13. D-mannose 6-phosphate 1,6-phosphomutase (MNXR4351_i), EC 5.4.2.8
   alpha-D-mannose 1-phosphate(2-) <=> D-mannopyranose 6-phosphate(2-)  (intracellular)
   Genes: Tbd_2138 or MetaCyc_GHWG_2186_MONOMER

14. D-mannose-6-phosphate aldose-ketose-isomerase (MNXR35641_i), EC 5.3.1.8
   beta-D-fructofuranose 6-phosphate(2-) <=> D-mannopyranose 6-phosphate(2-)  (intracellular)
   Genes: Tbd_1239 or MetaCyc_GHWG_1268_MONOMER

15. UTP:alpha-D-glucose-1-phosphate uridylyltransferase (MNXR37123_i), EC 2.7.7.9
   H(+) + diphosphate(3-) + UDP-D-glucose(2-) <=> H(+) + UTP (3-) + alpha-D-glucose 1-phosphate(2-)  (intracellular)
   Genes: Tbd_0625 or MetaCyc_GHWG_640_MONOMER

16. alpha-D-Glucose 1-phosphate 1,6-phosphomutase (MNXR34277_i), EC 5.4.2.10, 5.4.2.2, 5.4.2.5, 5.4.2.6, 5.4.2.8
   alpha-D-glucose 6-phosphate(2-) <=> alpha-D-glucose 1-phosphate(2-)  (intracellular)
   Genes: Tbd_2138 or MetaCyc_GHWG_2186_MONOMER

17. UDP-glucose:alpha-D-galactose-1-phosphate uridylyltransferase (MNXR56013_i), EC 2.7.7.12
   alpha-D-galactose 1-phosphate(2-) + UDP-D-glucose(2-) <=> alpha-D-glucose 1-phosphate(2-) + UDP-alpha-D-galactose  (intracellular)
   Genes: Tbd_0601 or MetaCyc_GHWG_615_MONOMER

18. CTP:alpha-D-glucose-1-phosphate cytidylyltransferase (MNXR33817_i), EC 2.7.7.33
   H(+) + diphosphate(3-) + CDP-D-glucose(2-) <=> H(+) + CTP(3-) + alpha-D-glucose 1-phosphate(2-)  (intracellular)
   Genes: Tbd_1881 or MetaCyc_GHWG_1924_MONOMER

19. ATP:alpha-D-glucose-1-phosphate adenylyltransferase (MNXR33815_i), EC 2.7.7.27
   H(+) + ATP + alpha-D-glucose 1-phosphate(2-) <=> diphosphate(3-) + ADP-D-glucose  (intracellular)
   Genes: Tbd_1175 or Tbd_2061 or MetaCyc_GHWG_1203_MONOMER or MetaCyc_GHWG_2107_MONOMER

20. UTP:N-acetyl-alpha-D-glucosamine-1-phosphate uridylyltransferase (MNXR5200_i), EC 2.7.7.23
   H(+) + diphosphate(3-) + UDP-N-acetyl-alpha-D-glucosamine(2-) <=> H(+) + UTP (3-) + N-acetyl-alpha-D-glucosamine 1-phosphate(2-)  (intracellular)
   Genes: Tbd_2794 or MetaCyc_GHWG_2846_MONOMER

21. Acetyl-CoA:D-glucosamine-1-phosphate N-acetyltransferase (MNXR2417_i), EC 2.3.1.157
   H(+) + CoA + N-acetyl-alpha-D-glucosamine 1-phosphate(2-) <=> acetyl-CoA(4-) + alpha-D-glucosamine 1-phosphate(1-)  (intracellular)
   Genes: Tbd_2794 or MetaCyc_GHWG_2846_MONOMER

22. D-Glucosamine 1-phosphate 1,6-phosphomutase (MNXR4183_i), EC 5.4.2.10, 5.4.2.2
   alpha-D-glucosamine 1-phosphate(1-) <=> 2-ammonio-2-deoxy-D-glucopyranose 6-phosphate(1-)  (intracellular)
   Genes: Tbd_1135 or MetaCyc_GHWG_1162_MONOMER

23. L-glutamine:D-fructose-6-phosphate isomerase (deaminating) (MNXR37162_i), EC 2.6.1.16
   L-glutamine zwitterion + beta-D-fructofuranose 6-phosphate(2-) <=> 2-ammonio-2-deoxy-D-glucopyranose 6-phosphate(1-) + L-glutamate  (intracellular)
   Genes: Tbd_2793 or MetaCyc_GHWG_2845_MONOMER

24. D-glucosamine-6-phosphate aminohydrolase (ketol isomerizing) (MNXR37125_i), EC 3.5.99.6
   H2O + 2-ammonio-2-deoxy-D-glucopyranose 6-phosphate(1-) <=> NH4(+) + beta-D-fructofuranose 6-phosphate(2-)  (intracellular)
   Genes: Tbd_2793

25. alpha-D-Glucose 6-phosphate ketol-isomerase (MNXR35757_i), EC 5.3.1.9
   beta-D-fructofuranose 6-phosphate(2-) <=> alpha-D-glucose 6-phosphate(2-)  (intracellular)
   Genes: Tbd_0974 or Tbd_2063 or MetaCyc_GHWG_999_MONOMER or MetaCyc_GHWG_2109_MONOMER

26. ATP:alpha-D-glucose 6-phosphotransferase (MNXR14890_i), EC 2.7.1.1, 2.7.1.2
   H(+) + alpha-D-glucose 6-phosphate(2-) + ADP <=> ATP + alpha-D-glucose  (intracellular)
   Genes: Tbd_2062

27. Polyphosphate:D-glucose 6-phosphotransferase (MNXR14977_i), EC 2.7.1.63
   an oligophosphate + alpha-D-glucose <=> an oligophosphate + alpha-D-glucose 6-phosphate(2-)  (intracellular)
   Genes: Tbd_2062

28. N-Acetyl-D-glucosamine-6-phosphate amidohydrolase (MNXR542_i), EC 3.5.1.25
   H2O + N-acetyl-D-glucosamine 6-phosphate <=> acetate + 2-ammonio-2-deoxy-D-glucopyranose 6-phosphate(1-)  (intracellular)

29. UTP:alpha-D-galactose-1-phosphate uridylyltransferase (MNXR55540_i), EC 2.7.7.10
   H(+) + diphosphate(3-) + UDP-alpha-D-galactose <=> H(+) + UTP (3-) + alpha-D-galactose 1-phosphate(2-)  (intracellular)
   Genes: Tbd_0601 or MetaCyc_GHWG_615_MONOMER

30. UDP-glucose 4-epimerase (MNXR55998_i), EC 5.1.3.2
   UDP-D-glucose(2-) <=> UDP-alpha-D-galactose  (intracellular)
   Genes: Tbd_1774 or Tbd_2064 or MetaCyc_GHWG_1916_MONOMER or MetaCyc_GHWG_1816_MONOMER

31. D-Mannitol:NAD+ 2-oxidoreductase (MNXR376_i), EC 2.7.1.59
   H(+) + N-acetyl-D-glucosamine 6-phosphate + ADP <=> N-acetyl-D-glucosamine + ATP  (intracellular)
   Genes: Tbd_2216

32. chitobiose N-acetylglucosaminohydrolase (MNXR5635_i), EC 3.2.1.52
   N,N'-diacetylchitobiose + H2O <=> 2 N-acetyl-D-glucosamine  (intracellular)
   Genes: Tbd_0727 or MetaCyc_GHWG_748_MONOMER

33. UDP-N-acetyl-D-glucosamine 2-epimerase (MNXR55977_i), EC 3.2.1.-, 3.2.1.183, 5.1.3.14
   H2O + UDP-N-acetyl-alpha-D-glucosamine(2-) <=> H(+) + UDP + N-acetyl-alpha-D-mannosamine  (intracellular)
   Genes: Tbd_0286

34. UDP-N-acetyl-D-glucosamine 2-epimerase (MNXR55976_i), EC 5.1.3.14
   UDP-N-acetyl-alpha-D-glucosamine(2-) <=> UDP-N-acetyl-alpha-D-mannosamine  (intracellular)
   Genes: Tbd_0286 or MetaCyc_GHWG_289_MONOMER

35. UDP-N-acetyl-D-glucosamine 4-epimerase (MNXR55978_i), EC 5.1.3.2, 5.1.3.7
   UDP-N-acetyl-alpha-D-glucosamine(2-) <=> UDP-N-acetyl-alpha-D-galactosamine  (intracellular)
   Genes: Tbd_0099

36. Phosphoenolpyruvate:UDP-N-acetyl-D-glucosamine 1-carboxyvinyl-transferase (MNXR55980_i), EC 2.5.1.7
   UDP-N-acetyl-alpha-D-glucosamine(2-) + phosphoenolpyruvate <=> UDP-N-acetyl-3-O-(1-carboxylatovinyl)-alpha-D-glucosamine + phosphate  (intracellular)
   Genes: Tbd_1891 or MetaCyc_GHWG_1934_MONOMER

37. CDPglucose 4,6-hydro-lyase (MNXR15051_i), EC 4.2.1.45
   CDP-4-dehydro-6-deoxy-D-glucose(2-) + H2O <=> CDP-D-glucose(2-)  (intracellular)
   Genes: Tbd_1880 or MetaCyc_GHWG_1923_MONOMER

38. N-acetylmuramate 6-phosphate hydro-lyase (N-acetyl-D-glucosamine 6-phosphate forming) (MNXR393_i), EC 4.2.1.126
   (R)-lactate + N-acetyl-D-glucosamine 6-phosphate <=> N-acetyl-beta-muramate 6-phosphate + H2O  (intracellular)

Genes: Tbd_0974, Tbd_2063, MetaCyc_GHWG_999_MONOMER, MetaCyc_GHWG_2109_MONOMER, Tbd_2138, MetaCyc_GHWG_2186_MONOMER, Tbd_2062, Tbd_0625, MetaCyc_GHWG_640_MONOMER, Tbd_0961, MetaCyc_GHWG_99_MONOMER, MetaCyc_GHWG_984_MONOMER, Tbd_1239, MetaCyc_GHWG_1268_MONOMER, Tbd_1775, MetaCyc_GHWG_1817_MONOMER, Tbd_1776, MetaCyc_GHWG_1818_MONOMER, Tbd_1774, Tbd_2064, MetaCyc_GHWG_1916_MONOMER, MetaCyc_GHWG_1816_MONOMER, Tbd_0601, MetaCyc_GHWG_615_MONOMER, Tbd_2793, MetaCyc_GHWG_2845_MONOMER, Tbd_1881, MetaCyc_GHWG_1924_MONOMER, Tbd_2699, Tbd_1175, Tbd_2061, MetaCyc_GHWG_1203_MONOMER, MetaCyc_GHWG_2107_MONOMER, Tbd_2216, Tbd_2794, MetaCyc_GHWG_2846_MONOMER, Tbd_0286, Tbd_1135, MetaCyc_GHWG_1162_MONOMER, MetaCyc_GHWG_289_MONOMER, Tbd_0099, Tbd_1891, MetaCyc_GHWG_1934_MONOMER, Tbd_0121, MetaCyc_GHWG_123_MONOMER, Tbd_0727, MetaCyc_GHWG_748_MONOMER, Tbd_1880, MetaCyc_GHWG_1923_MONOMER, Tbd_0098, Tbd_1879, Tbd_2563